One subsystem of Soybean_GSMM (LucianaMartins26/DielModels), a genome-scale metabolic model of an organism or community that the file does not name: 4 reactions and 122 genes.
The model file names no subsystems; reactions are grouped by the subsystem or pathway that their identifiers have in BiGG, VMH, KEGG or MetaCyc, so a group may be only a fragment of its pathway.

1. 1.10.2.2-RXN
   2 an oxidized c-type cytochrome + 2 H+ + an ubiquinol → 2 a reduced c-type cytochrome + 4 Pumped-PROTON + an ubiquinone  (mitochondrion)
   Genes: GN7V-62533 or GN7V-58054 or GN7V-56641 or GN7V-50242 or GN7V-58854 or GN7V-58656 or GN7V-65609

2. CYTOCHROME-C-OXIDASE-RXN
   4 a reduced c-type cytochrome + O2 + 8 H+ → 4 an oxidized c-type cytochrome + 4 Pumped-PROTON + 2 H2O  (mitochondrion)
   Genes: GN7V-64745 or GN7V-64942 or GN7V-65492 or GN7V-66112 or GN7V-66335 or GN7V-66408 or GN7V-67132 or GN7V-40494 or GN7V-43583 or GN7V-44134 or GN7V-48949 or GN7V-52361 or GN7V-55853 or GN7V-57584 or GN7V-58965 or GN7V-61741

3. NADH dehydrogenase (ubiquinone-8 )
   NADH + 5 H+ + an ubiquinone → NAD+ + 4 Pumped-PROTON + an ubiquinol  (mitochondrion)
   Genes: GN7V-61469 or GN7V-43324 or GN7V-51945 or GN7V-53195 or GN7V-51519 or GN7V-60364 or GN7V-64605 or GN7V-64651 or GN7V-64700 or GN7V-64736 or GN7V-64766 or GN7V-64956 or GN7V-65924 or GN7V-66134 or GN7V-66148 or GN7V-66244 or GN7V-66433 or GN7V-66604 or GN7V-66760 or GN7V-66990 or GN7V-67019 or GN7V-67251 or GN7V-41811 or GN7V-41976 or GN7V-42149 or GN7V-42166 or GN7V-42450 or GN7V-42641 or GN7V-42824 or GN7V-42862 or GN7V-43091 or GN7V-43140 or GN7V-44101 or GN7V-44337 or GN7V-44580 or GN7V-44741 or GN7V-44991 or GN7V-45258 or GN7V-45525 or GN7V-45899 or GN7V-46053 or GN7V-46084 or GN7V-46600 or GN7V-47457 or GN7V-47583 or GN7V-48293 or GN7V-48671 or GN7V-50341 or GN7V-51214 or GN7V-51373 or GN7V-52547 or GN7V-52715 or GN7V-52918 or GN7V-53909 or GN7V-53974 or GN7V-54144 or GN7V-55921 or GN7V-56269 or GN7V-56512 or GN7V-56885 or GN7V-57916 or GN7V-57946 or GN7V-58072 or GN7V-58407 or GN7V-58677 or GN7V-59238 or GN7V-59241 or GN7V-60934 or GN7V-60939 or GN7V-60949 or GN7V-61421 or GN7V-62106 or GN7V-62157 or GN7V-62370 or GN7V-62485 or GN7V-62486 or GN7V-62658 or GN7V-62792 or GN7V-63210 or GN7V-63566 or GN7V-63732 or GN7V-63803 or GN7V-64124 or GN7V-64210

4. succinate dehydrogenase (irreversible)
   succinate + an ubiquinone → fumarate + an ubiquinol  (mitochondrion)
   Genes: GN7V-65585 or GN7V-66774 or GN7V-66813 or GN7V-66886 or GN7V-40883 or GN7V-41030 or GN7V-41904 or GN7V-43189 or GN7V-43280 or GN7V-44584 or GN7V-49820 or GN7V-51034 or GN7V-54196 or GN7V-59074 or GN7V-63624

Genes: GN7V-62533, GN7V-58054, GN7V-56641, GN7V-50242, GN7V-58854, GN7V-58656, GN7V-65609, GN7V-64745, GN7V-64942, GN7V-65492, GN7V-66112, GN7V-66335, GN7V-66408, GN7V-67132, GN7V-40494, GN7V-43583, GN7V-44134, GN7V-48949, GN7V-52361, GN7V-55853, GN7V-57584, GN7V-58965, GN7V-61741, GN7V-61469, GN7V-43324, GN7V-51945, GN7V-53195, GN7V-51519, GN7V-60364, GN7V-64605, GN7V-64651, GN7V-64700, GN7V-64736, GN7V-64766, GN7V-64956, GN7V-65924, GN7V-66134, GN7V-66148, GN7V-66244, GN7V-66433, GN7V-66604, GN7V-66760, GN7V-66990, GN7V-67019, GN7V-67251, GN7V-41811, GN7V-41976, GN7V-42149, GN7V-42166, GN7V-42450, GN7V-42641, GN7V-42824, GN7V-42862, GN7V-43091, GN7V-43140, GN7V-44101, GN7V-44337, GN7V-44580, GN7V-44741, GN7V-44991, GN7V-45258, GN7V-45525, GN7V-45899, GN7V-46053, GN7V-46084, GN7V-46600, GN7V-47457, GN7V-47583, GN7V-48293, GN7V-48671, GN7V-50341, GN7V-51214, GN7V-51373, GN7V-52547, GN7V-52715, GN7V-52918, GN7V-53909, GN7V-53974, GN7V-54144, GN7V-55921, GN7V-56269, GN7V-56512, GN7V-56885, GN7V-57916, GN7V-57946, GN7V-58072, GN7V-58407, GN7V-58677, GN7V-59238, GN7V-59241, GN7V-60934, GN7V-60939, GN7V-60949, GN7V-61421, GN7V-62106, GN7V-62157, GN7V-62370, GN7V-62485, GN7V-62486, GN7V-62658, GN7V-62792, GN7V-63210, GN7V-63566, GN7V-63732, GN7V-63803, GN7V-64124, GN7V-64210, GN7V-65585, GN7V-66774, GN7V-66813, GN7V-66886, GN7V-40883, GN7V-41030, GN7V-41904, GN7V-43189, GN7V-43280, GN7V-44584, GN7V-49820, GN7V-51034, GN7V-54196, GN7V-59074, GN7V-63624

Subsystem: aerobic respiration I (cytochrome c)